8. Metabolism of cofactors and vitamins in an organism or community that the file does not name (part 7 of 11)
Subsystem of Model Exported from COBRA Toolbox (lzh0321/dMORP-different-pH), a genome-scale metabolic model of an organism or community that the file does not name. It holds 1529 reactions and 554 genes.

reaction | equation | compartment | EC | gene rule | PMID
R0585_EXP_2: Protoporphyrinogen-IX:oxygen oxidoreductase | 3 O2 [cytoplasm] + ProtoporphyrinogenIX [cytoplasm] + 1.02851 prot-A0A8B4BRK1 [unknownCompartment3] => 3 H2O2 [cytoplasm] + Protoporphyrin [cytoplasm] | several | - | SAMN02745208_00515 | -
R0706_EXP_1: coproporphyrinogen III oxidase (coproporphyrin-forming) | CoproporphyrinogenIII [cytoplasm] + 3 O2 [cytoplasm] + 30.6673 prot-A0A8B4BWN6 [unknownCompartment3] => Coproporphyrin-III [cytoplasm] + 3 H2O2 [cytoplasm] | several | - | SAMN02745208_02436 | -
R0786: coproporphyrin ferrochelatase | Coproporphyrin-III [cytoplasm] + Fe2+ [cytoplasm] + 24.8743 prot-A0A8B4BR86 [unknownCompartment3] => Fe-coproporphyrin-III [cytoplasm] + 2 H+ [cytoplasm] | several | - | SAMN02745208_00516 | -
R0706_EXP_2: coproporphyrinogen III oxidase (coproporphyrin-forming) | CoproporphyrinogenIII [cytoplasm] + 3 O2 [cytoplasm] + 31.526 prot-A0A8B4BRK1 [unknownCompartment3] => Coproporphyrin-III [cytoplasm] + 3 H2O2 [cytoplasm] | several | - | SAMN02745208_00515 | -
R0741: coproporphyrinogen dehydrogenase;coproporphyrinogen III dehydrogenase | CoproporphyrinogenIII [cytoplasm] + 2 S-Adenosyl-L-methionine [cytoplasm] + 548.927 prot-A0A8B4BUQ4 [unknownCompartment3] => 2 5-Deoxyadenosine [cytoplasm] + 2 CO2 [cytoplasm] + 2 L-Methionine [cytoplasm] + ProtoporphyrinogenIX [cytoplasm] | several | - | SAMN02745208_00767 | -
R0395_REV_EXP_1: 5-Methyltetrahydropteroyltri-L-glutamate:L-homocysteine (reversible) | L-Methionine [cytoplasm] + Tetrahydropteroyltri-L-glutamate [cytoplasm] + 19.3519 prot-A0A8B4BQR8 [unknownCompartment3] => 5-Methyltetrahydropteroyltri-L-glutamate [cytoplasm] + L-Homocysteine [cytoplasm] | several | - | SAMN02745208_00719 | -
R0395_EXP_1: 5-Methyltetrahydropteroyltri-L-glutamate:L-homocysteine | 5-Methyltetrahydropteroyltri-L-glutamate [cytoplasm] + L-Homocysteine [cytoplasm] + 25.8025 prot-A0A8B4BQR8 [unknownCompartment3] => L-Methionine [cytoplasm] + Tetrahydropteroyltri-L-glutamate [cytoplasm] | several | - | SAMN02745208_00719 | -
R0395_REV_EXP_2: 5-Methyltetrahydropteroyltri-L-glutamate:L-homocysteine (reversible) | L-Methionine [cytoplasm] + Tetrahydropteroyltri-L-glutamate [cytoplasm] + 40.519 prot-A0A8B4BSB2 [unknownCompartment3] => 5-Methyltetrahydropteroyltri-L-glutamate [cytoplasm] + L-Homocysteine [cytoplasm] | several | - | SAMN02745208_01172 | -
R0395_EXP_2: 5-Methyltetrahydropteroyltri-L-glutamate:L-homocysteine | 5-Methyltetrahydropteroyltri-L-glutamate [cytoplasm] + L-Homocysteine [cytoplasm] + 54.0253 prot-A0A8B4BSB2 [unknownCompartment3] => L-Methionine [cytoplasm] + Tetrahydropteroyltri-L-glutamate [cytoplasm] | several | - | SAMN02745208_01172 | -
R0395_REV_EXP_3: 5-Methyltetrahydropteroyltri-L-glutamate:L-homocysteine (reversible) | L-Methionine [cytoplasm] + Tetrahydropteroyltri-L-glutamate [cytoplasm] + 19.1833 prot-A0A8B4BR91 [unknownCompartment3] => 5-Methyltetrahydropteroyltri-L-glutamate [cytoplasm] + L-Homocysteine [cytoplasm] | several | - | SAMN02745208_00882 | -
R0395_EXP_3: 5-Methyltetrahydropteroyltri-L-glutamate:L-homocysteine | 5-Methyltetrahydropteroyltri-L-glutamate [cytoplasm] + L-Homocysteine [cytoplasm] + 25.5778 prot-A0A8B4BR91 [unknownCompartment3] => L-Methionine [cytoplasm] + Tetrahydropteroyltri-L-glutamate [cytoplasm] | several | - | SAMN02745208_00882 | -
R0383_EXP_1: 5-Methyltetrahydrofolate:L-homocysteine S-methyltransferase | 5-Methyltetrahydrofolate [cytoplasm] + L-Homocysteine [cytoplasm] + 1.39389 prot-A0A8B4BQR8 [unknownCompartment3] => L-Methionine [cytoplasm] + Tetrahydrofolate [cytoplasm] | several | - | SAMN02745208_00719 | -
R0503_REV: 5,10-Methylenetetrahydrofolate:glycine hydroxymethyltransferase (reversible) | L-Serine [cytoplasm] + Tetrahydrofolate [cytoplasm] + 0.0197357 prot-A0A8B4BX43 [unknownCompartment3] => 5-10-Methylenetetrahydrofolate [cytoplasm] + Glycine [cytoplasm] + H2O [cytoplasm] | several | - | SAMN02745208_02001 | -
R0507_REV: 5-methyltetrahydrofolate:NAD+ oxidoreductase (reversible) | 5-10-Methylenetetrahydrofolate [cytoplasm] + H+ [cytoplasm] + NADH [cytoplasm] + 0.120535 prot-A0A8B4BV19 [unknownCompartment3] => 5-Methyltetrahydrofolate [cytoplasm] + NAD [cytoplasm] | several | - | SAMN02745208_01440 | -
R0383_EXP_2: 5-Methyltetrahydrofolate:L-homocysteine S-methyltransferase | 5-Methyltetrahydrofolate [cytoplasm] + L-Homocysteine [cytoplasm] + 4.19898 prot-A0A8B4BT51 [unknownCompartment3] => L-Methionine [cytoplasm] + Tetrahydrofolate [cytoplasm] | several | - | SAMN02745208_01439 | -
R0506: S-aminomethyldihydrolipoylprotein:(6S)-tetrahydrofolate | S-Aminomethyldihydrolipoylprotein [cytoplasm] + Tetrahydrofolate [cytoplasm] + 0.543022 prot-A0A8B4BSB3 [unknownCompartment3] => 5-10-Methylenetetrahydrofolate [cytoplasm] + Dihydrolipolprotein [cytoplasm] + NH3 [cytoplasm] | several | - | SAMN02745208_01153 | -
R0543: 5,10-Methylenetetrahydrofolate:3-methyl-2-oxobutanoate | 3-Methyl-2-oxobutanoate [cytoplasm] + 5-10-Methylenetetrahydrofolate [cytoplasm] + H2O [cytoplasm] + 10.668 prot-A0A8B4BQH7 [unknownCompartment3] => 2-Dehydropantoate [cytoplasm] + Tetrahydrofolate [cytoplasm] | several | - | SAMN02745208_00309 | -
R0545_REV_EXP_1: (R)-Pantoate:NADP+ 2-oxidoreductase (reversible) | 2-Dehydropantoate [cytoplasm] + H+ [cytoplasm] + NADPH [cytoplasm] + 0.386922 prot-A0A8B4BXN2 [unknownCompartment3] => NADP [cytoplasm] + Pantoate [cytoplasm] | several | - | SAMN02745208_02144 | -
R0545_EXP_1: (R)-Pantoate:NADP+ 2-oxidoreductase | NADP [cytoplasm] + Pantoate [cytoplasm] + 0.241826 prot-A0A8B4BXN2 [unknownCompartment3] => 2-Dehydropantoate [cytoplasm] + H+ [cytoplasm] + NADPH [cytoplasm] | several | - | SAMN02745208_02144 | -
R0545_REV_EXP_2: (R)-Pantoate:NADP+ 2-oxidoreductase (reversible) | 2-Dehydropantoate [cytoplasm] + H+ [cytoplasm] + NADPH [cytoplasm] + 0.353733 prot-A0A8B4BRA4 [unknownCompartment3] => NADP [cytoplasm] + Pantoate [cytoplasm] | several | - | SAMN02745208_00385 | -
R0545_EXP_2: (R)-Pantoate:NADP+ 2-oxidoreductase | NADP [cytoplasm] + Pantoate [cytoplasm] + 0.221083 prot-A0A8B4BRA4 [unknownCompartment3] => 2-Dehydropantoate [cytoplasm] + H+ [cytoplasm] + NADPH [cytoplasm] | several | - | SAMN02745208_00385 | -
R0546: (R)-Pantoate:beta-alanine ligase (AMP-forming) | ATP [cytoplasm] + Pantoate [cytoplasm] + beta-Alanine [cytoplasm] + 1.46359 prot-A0A8B4BSZ8 [unknownCompartment3] => AMP [cytoplasm] + PAN [cytoplasm] + PPi [cytoplasm] | several | - | SAMN02745208_00308 | -
R0547: ATP:pantothenate 4-phosphotransferase | ATP [cytoplasm] + PAN [cytoplasm] + 4.10928 prot-A0A8B4BRP5 [unknownCompartment3] => ADP [cytoplasm] + D-4-Phosphopantothenate [cytoplasm] | several | - | SAMN02745208_01005 | -
R0551: (R)-4-Phosphopantothenate:L-cysteine ligase | ATP [cytoplasm] + D-4-Phosphopantothenate [cytoplasm] + L-Cysteine [cytoplasm] + 21.7143 prot-A0A8B4BVJ0 [unknownCompartment3] => (R)-4-Phosphopantothenoyl-L-cysteine [cytoplasm] + AMP [cytoplasm] + PPi [cytoplasm] | several | - | SAMN02745208_02223 | -
T0081_REV: pantothenate:Na+ symporter (reversible) | Na+ [cytoplasm] + PAN [cytoplasm] + 0.297155 prot-A0A8B4BTG7 [unknownCompartment3] => Na+ [extracellular] + PAN [extracellular] | several | - | SAMN02745208_01348 | -
T0081: pantothenate:Na+ symporter | Na+ [extracellular] + PAN [extracellular] + 0.297155 prot-A0A8B4BTG7 [unknownCompartment3] => Na+ [cytoplasm] + PAN [cytoplasm] | several | - | SAMN02745208_01348 | -
R0563: 5,6,7,8-Tetrahydrofolate:NADP+ oxidoreductase | NADP [cytoplasm] + Tetrahydrofolate [cytoplasm] + 0.0182032 prot-A0A8B4BRN4 [unknownCompartment3] => Dihydrofolate [cytoplasm] + H+ [cytoplasm] + NADPH [cytoplasm] | several | - | SAMN02745208_00024 | -
R0711_REV: R04326 (reversible) | H+ [cytoplasm] + N-Formyl-GAR [cytoplasm] + Tetrahydrofolate [cytoplasm] + 0.150493 prot-A0A8B4BVH7 [unknownCompartment3] => 5-10-Methenyltetrahydrofolate [cytoplasm] + GAR [cytoplasm] + H2O [cytoplasm] | several | - | SAMN02745208_01320 | -
R0680: 5,10-methenyltetrahydrofolate hydrolase | 5-10-Methenyltetrahydrofolate [cytoplasm] + H2O [cytoplasm] + 0.543022 prot-A0A8B4BSB3 [unknownCompartment3] => 5-Formyltetrahydrofolate [cytoplasm] + H+ [cytoplasm] | several | - | SAMN02745208_01153 | -
R0505: 5-Formyltetrahydrofolate cyclo-ligase (ADP-forming) | 5-Formyltetrahydrofolate [cytoplasm] + ATP [cytoplasm] + H+ [cytoplasm] + 1.08339 prot-A0A8B4BW91 [unknownCompartment3] => 5-10-Methenyltetrahydrofolate [cytoplasm] + ADP [cytoplasm] + Phosphate [cytoplasm] | several | - | SAMN02745208_01624 | -
R0645_REV: 5-methyltetrahydrofolate:NADP+ oxidoreductase (reversible) | 5-10-Methylenetetrahydrofolate [cytoplasm] + H+ [cytoplasm] + NADPH [cytoplasm] + 0.120535 prot-A0A8B4BV19 [unknownCompartment3] => 5-Methyltetrahydrofolate [cytoplasm] + NADP [cytoplasm] | several | - | SAMN02745208_01440 | -
R0507: 5-methyltetrahydrofolate:NAD+ oxidoreductase | 5-Methyltetrahydrofolate [cytoplasm] + NAD [cytoplasm] + 0.120535 prot-A0A8B4BV19 [unknownCompartment3] => 5-10-Methylenetetrahydrofolate [cytoplasm] + H+ [cytoplasm] + NADH [cytoplasm] | several | - | SAMN02745208_01440 | -
R0645: 5-methyltetrahydrofolate:NADP+ oxidoreductase | 5-Methyltetrahydrofolate [cytoplasm] + NADP [cytoplasm] + 0.120535 prot-A0A8B4BV19 [unknownCompartment3] => 5-10-Methylenetetrahydrofolate [cytoplasm] + H+ [cytoplasm] + NADPH [cytoplasm] | several | - | SAMN02745208_01440 | -
R0376_EXP_1: dihydrolipoylprotein:NAD+ oxidoreductase | Dihydrolipolprotein [cytoplasm] + NAD [cytoplasm] + 0.0154273 prot-A0A8B4BRE6 [unknownCompartment3] => H+ [cytoplasm] + Lipoylprotein [cytoplasm] + NADH [cytoplasm] | several | - | SAMN02745208_00426 | -
R0375: glycine:lipoylprotein oxidoreductase (decarboxylating and | Glycine [cytoplasm] + Lipoylprotein [cytoplasm] + 2.46738 prot-A0A8B4BT04 [unknownCompartment3] + 2.23643 prot-A0A8B4BUD1 [unknownCompartment3] => CO2 [cytoplasm] + S-Aminomethyldihydrolipoylprotein [cytoplasm] | several | - | SAMN02745208_01154 and SAMN02745208_01155 | -
R0376_REV_EXP_1: dihydrolipoylprotein:NAD+ oxidoreductase (reversible) | H+ [cytoplasm] + Lipoylprotein [cytoplasm] + NADH [cytoplasm] + 0.030958 prot-A0A8B4BRE6 [unknownCompartment3] => Dihydrolipolprotein [cytoplasm] + NAD [cytoplasm] | several | - | SAMN02745208_00426 | -
R0376_EXP_2: dihydrolipoylprotein:NAD+ oxidoreductase | Dihydrolipolprotein [cytoplasm] + NAD [cytoplasm] + 0.0150235 prot-A0A8B4BTR5 [unknownCompartment3] => H+ [cytoplasm] + Lipoylprotein [cytoplasm] + NADH [cytoplasm] | several | - | SAMN02745208_01573 | -
R0376_REV_EXP_2: dihydrolipoylprotein:NAD+ oxidoreductase (reversible) | H+ [cytoplasm] + Lipoylprotein [cytoplasm] + NADH [cytoplasm] + 0.0301476 prot-A0A8B4BTR5 [unknownCompartment3] => Dihydrolipolprotein [cytoplasm] + NAD [cytoplasm] | several | - | SAMN02745208_01573 | -
R0376_EXP_3: dihydrolipoylprotein:NAD+ oxidoreductase | Dihydrolipolprotein [cytoplasm] + NAD [cytoplasm] + 0.0153325 prot-A0A8B4BTI3 [unknownCompartment3] => H+ [cytoplasm] + Lipoylprotein [cytoplasm] + NADH [cytoplasm] | several | - | SAMN02745208_01511 | -
R0376_REV_EXP_3: dihydrolipoylprotein:NAD+ oxidoreductase (reversible) | H+ [cytoplasm] + Lipoylprotein [cytoplasm] + NADH [cytoplasm] + 0.0307676 prot-A0A8B4BTI3 [unknownCompartment3] => Dihydrolipolprotein [cytoplasm] + NAD [cytoplasm] | several | - | SAMN02745208_01511 | -
R0274: 5-Phospho-D-ribosylamine:glycine ligase (ADP-forming) | 5-Phosphoribosylamine [cytoplasm] + ATP [cytoplasm] + Glycine [cytoplasm] + 1.78437 prot-A0A8B4BVH0 [unknownCompartment3] => ADP [cytoplasm] + GAR [cytoplasm] + Phosphate [cytoplasm] | several | - | SAMN02745208_01318 | -
R0386: L-homocysteine hydrogen-sulfide-lyase (deaminating; 2-oxobutanoate-forming) | H2O [cytoplasm] + L-Homocysteine [cytoplasm] + 8191.85 prot-A0A8B4BX28 [unknownCompartment3] => 2-Oxobutyrate [cytoplasm] + H2S [cytoplasm] + NH3 [cytoplasm] | several | - | SAMN02745208_01929 | -
R0640_REV_EXP_1: 2-hydroxybutyrate:NAD+ oxidoreductase (reversible) | 2-Oxobutyrate [cytoplasm] + H+ [cytoplasm] + NADH [cytoplasm] + 0.00406342 prot-A0A8B4BV72 [unknownCompartment3] => 2-Hydroxybutanoic-acid [cytoplasm] + NAD [cytoplasm] | several | - | SAMN02745208_01212 | -
R0640_EXP_1: 2-hydroxybutyrate:NAD+ oxidoreductase | 2-Hydroxybutanoic-acid [cytoplasm] + NAD [cytoplasm] + 0.00406342 prot-A0A8B4BV72 [unknownCompartment3] => 2-Oxobutyrate [cytoplasm] + H+ [cytoplasm] + NADH [cytoplasm] | several | - | SAMN02745208_01212 | -
R0640_REV_EXP_2: 2-hydroxybutyrate:NAD+ oxidoreductase (reversible) | 2-Oxobutyrate [cytoplasm] + H+ [cytoplasm] + NADH [cytoplasm] + 0.00423736 prot-A0A8B4BXX3 [unknownCompartment3] => 2-Hydroxybutanoic-acid [cytoplasm] + NAD [cytoplasm] | several | - | SAMN02745208_02788 | -
R0640_EXP_2: 2-hydroxybutyrate:NAD+ oxidoreductase | 2-Hydroxybutanoic-acid [cytoplasm] + NAD [cytoplasm] + 0.00423736 prot-A0A8B4BXX3 [unknownCompartment3] => 2-Oxobutyrate [cytoplasm] + H+ [cytoplasm] + NADH [cytoplasm] | several | - | SAMN02745208_02788 | -
R0389: O-Succinyl-L-homoserine succinate-lyase (adding cysteine) | H2S [cytoplasm] + O-Succinyl-L-homoserine [cytoplasm] + 0.108629 prot-A0A8B4BT62 [unknownCompartment3] => L-Homocysteine [cytoplasm] + Succinate [cytoplasm] | several | - | SAMN02745208_01240 | -
R0390: L-Serine hydro-lyase (adding homocysteine) | L-Homocysteine [cytoplasm] + L-Serine [cytoplasm] + 0.234758 prot-A0A8B4BVF2 [unknownCompartment3] => Cystathionine [cytoplasm] + H2O [cytoplasm] | several | - | SAMN02745208_01003 | -
R0385: L-Cystathionine Lysteine-lyase (deaminating) | Cystathionine [cytoplasm] + H2O [cytoplasm] + 5.99298 prot-A0A8B4BX28 [unknownCompartment3] => 2-Oxobutyrate [cytoplasm] + L-Cysteine [cytoplasm] + NH3 [cytoplasm] | several | - | SAMN02745208_01929 | -
R0381_EXP_2: L-Cysteine L-homocysteine-lyase (deaminating) | H2O [cytoplasm] + L-Cysteine [cytoplasm] + 18.209 prot-A0A8B4BYQ1 [unknownCompartment3] => H2S [cytoplasm] + NH3 [cytoplasm] + Pyruvate [cytoplasm] | several | - | SAMN02745208_03072 | -
R0633: L-serine hydro-lyase (adding hydrogen sulfide, L-cysteine-forming) | H2S [cytoplasm] + L-Serine [cytoplasm] + 0.234758 prot-A0A8B4BVF2 [unknownCompartment3] => H2O [cytoplasm] + L-Cysteine [cytoplasm] | several | - | SAMN02745208_01003 | -
R0381_EXP_3: L-Cysteine L-homocysteine-lyase (deaminating) | H2O [cytoplasm] + L-Cysteine [cytoplasm] + 16.995 prot-A0A8B4BX28 [unknownCompartment3] => H2S [cytoplasm] + NH3 [cytoplasm] + Pyruvate [cytoplasm] | several | - | SAMN02745208_01929 | -
R0612: pyruvate phosphate dikinase;pyruvate orthophosphate dikinase | ATP [cytoplasm] + Phosphate [cytoplasm] + Pyruvate [cytoplasm] + 1.82856 prot-A0A8B4BR06 [unknownCompartment3] => AMP [cytoplasm] + PPi [cytoplasm] + Phosphoenolpyruvate [cytoplasm] | several | - | SAMN02745208_00584 | -
R0003_REV: 2-Phospho-D-glycerate hydro-lyase (reversible) | H2O [cytoplasm] + Phosphoenolpyruvate [cytoplasm] + 0.381975 prot-A0A8B4BWG0 [unknownCompartment3] => 2-Phospho-D-glycerate [cytoplasm] | several | - | SAMN02745208_02562 | -
R0010_REV_EXP_1: 2-Phospho-D-glycerate 2,3-phosphomutase (reversible) | 2-Phospho-D-glycerate [cytoplasm] + 0.0298088 prot-A0A8B4C025 [unknownCompartment3] => 3-Phosphoglycerate [cytoplasm] | several | - | SAMN02745208_03108 | -
R0009_REV: ATP:3-phospho-D-glycerate 1-phosphotransferase (reversible) | 3-Phosphoglycerate [cytoplasm] + ATP [cytoplasm] + 0.0128681 prot-A0A8B4C004 [unknownCompartment3] => 1-3-Bisphospho-D-glycerate [cytoplasm] + ADP [cytoplasm] | several | - | SAMN02745208_02566 | -
R0009: ATP:3-phospho-D-glycerate 1-phosphotransferase | 1-3-Bisphospho-D-glycerate [cytoplasm] + ADP [cytoplasm] + 0.00447673 prot-A0A8B4C004 [unknownCompartment3] => 3-Phosphoglycerate [cytoplasm] + ATP [cytoplasm] | several | - | SAMN02745208_02566 | -
R0010_EXP_1: 2-Phospho-D-glycerate 2,3-phosphomutase | 3-Phosphoglycerate [cytoplasm] + 0.0111923 prot-A0A8B4C025 [unknownCompartment3] => 2-Phospho-D-glycerate [cytoplasm] | several | - | SAMN02745208_03108 | -
R0010_REV_EXP_2: 2-Phospho-D-glycerate 2,3-phosphomutase (reversible) | 2-Phospho-D-glycerate [cytoplasm] + 0.079383 prot-A0A8B4BX98 [unknownCompartment3] => 3-Phosphoglycerate [cytoplasm] | several | - | SAMN02745208_02564 | -
R0010_EXP_2: 2-Phospho-D-glycerate 2,3-phosphomutase | 3-Phosphoglycerate [cytoplasm] + 0.0298061 prot-A0A8B4BX98 [unknownCompartment3] => 2-Phospho-D-glycerate [cytoplasm] | several | - | SAMN02745208_02564 | -
R0010_REV_EXP_3: 2-Phospho-D-glycerate 2,3-phosphomutase (reversible) | 2-Phospho-D-glycerate [cytoplasm] + 0.0274288 prot-A0A8B4BXC6 [unknownCompartment3] => 3-Phosphoglycerate [cytoplasm] | several | - | SAMN02745208_02029 | -
R0010_EXP_3: 2-Phospho-D-glycerate 2,3-phosphomutase | 3-Phosphoglycerate [cytoplasm] + 0.0102987 prot-A0A8B4BXC6 [unknownCompartment3] => 2-Phospho-D-glycerate [cytoplasm] | several | - | SAMN02745208_02029 | -
R0654: 3-phosphoglycerate dehydrogenase;D-3-phosphoglycerate dehydrogenase | 3-Phosphoglycerate [cytoplasm] + NAD [cytoplasm] + 0.00426948 prot-A0A8B4BTB9 [unknownCompartment3] => 3-Phosphonooxypyruvate [cytoplasm] + H+ [cytoplasm] + NADH [cytoplasm] | several | - | SAMN02745208_00699 | -
R0654_REV: 3-phosphoglycerate dehydrogenase;D-3-phosphoglycerate dehydrogenase (reversible) | 3-Phosphonooxypyruvate [cytoplasm] + H+ [cytoplasm] + NADH [cytoplasm] + 0.0066792 prot-A0A8B4BTB9 [unknownCompartment3] => 3-Phosphoglycerate [cytoplasm] + NAD [cytoplasm] | several | - | SAMN02745208_00699 | -
R0104: phosphate:oxaloacetate carboxy-lyase | CO2 [cytoplasm] + H2O [cytoplasm] + Phosphoenolpyruvate [cytoplasm] + 0.0541209 prot-A0A8B4BV85 [unknownCompartment3] => Oxaloacetate [cytoplasm] + Phosphate [cytoplasm] | several | - | SAMN02745208_01214 | -
R0103: ATP:oxaloacetate carboxy-lyase (transphosphorylating) | ATP [cytoplasm] + Oxaloacetate [cytoplasm] + 0.426791 prot-A0A8B4BPQ1 [unknownCompartment3] => ADP [cytoplasm] + CO2 [cytoplasm] + Phosphoenolpyruvate [cytoplasm] | several | - | SAMN02745208_00245 | -
R0478: Phosphoenolpyruvate:D-erythrose-4-phosphate | D-Erythrose4-phosphate [cytoplasm] + H2O [cytoplasm] + Phosphoenolpyruvate [cytoplasm] + 0.0904554 prot-A0A8B4BS41 [unknownCompartment3] => DAHP [cytoplasm] + Phosphate [cytoplasm] | several | - | SAMN02745208_00206 | -
R0483: 2-Dehydro-3-deoxy-D-arabino-heptonate 7-phosphate phosphate-lyase | DAHP [cytoplasm] + 0.000439722 prot-A0A8B4BR74 [unknownCompartment3] => 3-Dehydroquinate [cytoplasm] + Phosphate [cytoplasm] | several | - | SAMN02745208_00333 | -
R0484: 3-Dehydroquinate hydro-lyase | 3-Dehydroquinate [cytoplasm] + 0.0147876 prot-A0A8B4BTM6 [unknownCompartment3] => 3-Dehydroshikimate [cytoplasm] + H2O [cytoplasm] | several | - | SAMN02745208_01541 | -
R0481_REV: Shikimate:NADP+ 5-oxidoreductase (reversible) | 3-Dehydroshikimate [cytoplasm] + H+ [cytoplasm] + NADPH [cytoplasm] + 0.0257194 prot-A0A8B4BS62 [unknownCompartment3] => NADP [cytoplasm] + Shikimate [cytoplasm] | several | - | SAMN02745208_00783 | -
R0480: ATP:shikimate 3-phosphotransferase | ATP [cytoplasm] + Shikimate [cytoplasm] + 0.0926389 prot-A0A8B4BVU2 [unknownCompartment3] => 3-phosphoshikimate [cytoplasm] + ADP [cytoplasm] | several | - | SAMN02745208_01147 | -
R0485: Phosphoenolpyruvate:3-phosphoshikimate | 3-phosphoshikimate [cytoplasm] + Phosphoenolpyruvate [cytoplasm] + 0.125206 prot-A0A8B4BPW0 [unknownCompartment3] => 5-O-1-Carboxyvinyl-3-phosphoshikimate [cytoplasm] + Phosphate [cytoplasm] | several | - | SAMN02745208_00329 | -
R0474: 5-O-(1-Carboxyvinyl)-3-phosphoshikimate phosphate-lyase | 5-O-1-Carboxyvinyl-3-phosphoshikimate [cytoplasm] + 13.5252 prot-A0A8B4BQR2 [unknownCompartment3] => Chorismate [cytoplasm] + Phosphate [cytoplasm] | several | - | SAMN02745208_00334 | -
R0470: Chorismate pyruvate-lyase (amino-accepting) | Chorismate [cytoplasm] + NH3 [cytoplasm] + 0.0161039 prot-A0A8B4BRN6 [unknownCompartment3] + 0.0374935 prot-A0A8B4BS60 [unknownCompartment3] => H2O [cytoplasm] + Pyruvate [cytoplasm] + Vitamin-L1 [cytoplasm] | several | - | SAMN02745208_00689 and SAMN02745208_00688 | -
R0618: pyruvate carboxylase | ATP [cytoplasm] + H2CO3 [cytoplasm] + Pyruvate [cytoplasm] + 0.229014 prot-A0A8B4BWZ9 [unknownCompartment3] => ADP [cytoplasm] + Oxaloacetate [cytoplasm] + Phosphate [cytoplasm] | several | - | SAMN02745208_01529 | -
R0619_REV: L-Aspartic acid:oxygen oxidoreductase (deaminating) (reversible) | H2O2 [cytoplasm] + NH3 [cytoplasm] + Oxaloacetate [cytoplasm] + 0.0155889 prot-A0A8B4BYA5 [unknownCompartment3] => H2O [cytoplasm] + L-Aspartate [cytoplasm] + O2 [cytoplasm] | several | - | SAMN02745208_01968 | -
R0345: L-Citrulline:L-aspartate ligase (AMP-forming) | ATP [cytoplasm] + Citrulline [cytoplasm] + L-Aspartate [cytoplasm] + 3.45026 prot-A0A8B4BQY2 [unknownCompartment3] => AMP [cytoplasm] + L-Argininosuccinate [cytoplasm] + PPi [cytoplasm] | several | - | SAMN02745208_00251 | -
R0343: N-(L-Argininosuccinate) arginie-lyase | L-Argininosuccinate [cytoplasm] + 0.00493174 prot-A0A8B4BQK1 [unknownCompartment3] => Fumarate [cytoplasm] + L-Arginine [cytoplasm] | several | - | SAMN02745208_00250 | -
R0343_REV: N-(L-Argininosuccinate) arginie-lyase (reversible) | Fumarate [cytoplasm] + L-Arginine [cytoplasm] + 0.00493174 prot-A0A8B4BQK1 [unknownCompartment3] => L-Argininosuccinate [cytoplasm] | several | - | SAMN02745208_00250 | -
R0621: arginase | H2O [cytoplasm] + L-Arginine [cytoplasm] + 0.00362755 prot-A0A8B4BSX5 [unknownCompartment3] => Ornithine [cytoplasm] + Urea [cytoplasm] | several | - | SAMN02745208_01156 | -
R0445: L-Ornithine ammonia-lyase(cyclizing) | Ornithine [cytoplasm] + 0.518794 prot-A0A8B4BWB4 [unknownCompartment3] => L-Proline [cytoplasm] + NH3 [cytoplasm] | several | - | SAMN02745208_02380 | -
R0448_REV_EXP_1: L-Proline:NAD+ 5-oxidoreductase (reversible) | L-Proline [cytoplasm] + NAD [cytoplasm] + 0.0384033 prot-A0A8B4BTN2 [unknownCompartment3] => 1-Pyrroline-5-carboxylate [cytoplasm] + H+ [cytoplasm] + NADH [cytoplasm] | several | - | SAMN02745208_01420 | -
R0448_EXP_1: L-Proline:NAD+ 5-oxidoreductase | 1-Pyrroline-5-carboxylate [cytoplasm] + H+ [cytoplasm] + NADH [cytoplasm] + 0.00195977 prot-A0A8B4BTN2 [unknownCompartment3] => L-Proline [cytoplasm] + NAD [cytoplasm] | several | - | SAMN02745208_01420 | -
R0448_REV_EXP_2: L-Proline:NAD+ 5-oxidoreductase (reversible) | L-Proline [cytoplasm] + NAD [cytoplasm] + 0.0382362 prot-A0A8B4BUR6 [unknownCompartment3] => 1-Pyrroline-5-carboxylate [cytoplasm] + H+ [cytoplasm] + NADH [cytoplasm] | several | - | SAMN02745208_00777 | -
R0448_EXP_2: L-Proline:NAD+ 5-oxidoreductase | 1-Pyrroline-5-carboxylate [cytoplasm] + H+ [cytoplasm] + NADH [cytoplasm] + 0.00195124 prot-A0A8B4BUR6 [unknownCompartment3] => L-Proline [cytoplasm] + NAD [cytoplasm] | several | - | SAMN02745208_00777 | -
T0082_REV: proline:Na+ symporter (reversible) | L-Proline [cytoplasm] + Na+ [cytoplasm] + 0.338398 prot-A0A8B4BTE8 [unknownCompartment3] => L-Proline [extracellular] + Na+ [extracellular] | several | - | SAMN02745208_00732 | -
T0082: proline:Na+ symporter | L-Proline [extracellular] + Na+ [extracellular] + 0.338398 prot-A0A8B4BTE8 [unknownCompartment3] => L-Proline [cytoplasm] + Na+ [cytoplasm] | several | - | SAMN02745208_00732 | -
R0647: pyrroline-5-carboxylate reductase;PCA reductase | 1-Pyrroline-5-carboxylate [cytoplasm] + H+ [cytoplasm] + NADPH [cytoplasm] + 0.00203417 prot-A0A8B4BUR6 [unknownCompartment3] => L-Proline [cytoplasm] + NADP [cytoplasm] | several | - | SAMN02745208_00777 | -
R0621_REV: arginase (reversible) | Ornithine [cytoplasm] + Urea [cytoplasm] + 0.00186654 prot-A0A8B4BSX5 [unknownCompartment3] => H2O [cytoplasm] + L-Arginine [cytoplasm] | several | - | SAMN02745208_01156 | -
R0622: arginine decarboxylase;arginine decarboxylase, degradative;pyruvoyl-dependent arginine decarboxylase;arginine decarboxylase, biosynthetic | L-Arginine [cytoplasm] + 1.35003 prot-A0A8B4BRD2 [unknownCompartment3] => Agmatine [cytoplasm] + CO2 [cytoplasm] | several | - | SAMN02745208_00424 | -
R0447: Agmatine amidinohydrolase | Agmatine [cytoplasm] + H2O [cytoplasm] + 2.97472 prot-A0A8B4BUE0 [unknownCompartment3] => Putrescine [cytoplasm] + Urea [cytoplasm] | several | - | SAMN02745208_01838 | -
R0766: carboxyspermidine dehydrogenase | H+ [cytoplasm] + L-Aspartic-4-semialdehyde [cytoplasm] + NADPH [cytoplasm] + Putrescine [cytoplasm] + 0.48138 prot-A0A8B4C0U8 [unknownCompartment3] => Carboxyspermidine [cytoplasm] + H2O [cytoplasm] + NADP [cytoplasm] | several | - | SAMN02745208_02874 | -
R0767: carboxyspermidine decarboxylase | Carboxyspermidine [cytoplasm] + 0.241351 prot-A0A8B4BZJ6 [unknownCompartment3] => CO2 [cytoplasm] + Spermidine [cytoplasm] | several | - | SAMN02745208_02875 | -
R0341: Urea amidohydrolase | H2O [cytoplasm] + Urea [cytoplasm] + 0.00288813 prot-A0A8B4BRB8 [unknownCompartment3] + 0.000555603 prot-A0A8B4BUE2 [unknownCompartment3] + 0.000532725 prot-A0A8B4BV43 [unknownCompartment3] => CO2 [cytoplasm] + 2 NH3 [cytoplasm] | several | - | SAMN02745208_00903 and SAMN02745208_00902 and SAMN02745208_00901 | -
R0622_REV: arginine decarboxylase;arginine decarboxylase, degradative;pyruvoyl-dependent arginine decarboxylase;arginine decarboxylase, biosynthetic (reversible) | Agmatine [cytoplasm] + CO2 [cytoplasm] + 1.35003 prot-A0A8B4BRD2 [unknownCompartment3] => L-Arginine [cytoplasm] | several | - | SAMN02745208_00424 | -
R0627: ornithine racemase | Ornithine [cytoplasm] + 0.00704183 prot-A0A8B4BZ57 [unknownCompartment3] => D-Ornithine [cytoplasm] | several | - | SAMN02745208_02877 | -
R0627_REV: ornithine racemase (reversible) | D-Ornithine [cytoplasm] + 0.00704183 prot-A0A8B4BZ57 [unknownCompartment3] => Ornithine [cytoplasm] | several | - | SAMN02745208_02877 | -
R0350_EXP_1: L-aspartate:L-glutamine amido-ligase (AMP-forming) | ATP [cytoplasm] + H2O [cytoplasm] + L-Aspartate [cytoplasm] + L-Glutamine [cytoplasm] + 3.33607 prot-A0A8B4BT87 [unknownCompartment3] => AMP [cytoplasm] + L-Asparagine [cytoplasm] + L-Glutamate [cytoplasm] + PPi [cytoplasm] | several | - | SAMN02745208_00242 | -
R0357: L-Asparagine amidohydrolase | H2O [cytoplasm] + L-Asparagine [cytoplasm] + 0.00178694 prot-A0A8B4BS15 [unknownCompartment3] => L-Aspartate [cytoplasm] + NH3 [cytoplasm] | several | - | SAMN02745208_00723 | -
R0350_EXP_2: L-aspartate:L-glutamine amido-ligase (AMP-forming) | ATP [cytoplasm] + H2O [cytoplasm] + L-Aspartate [cytoplasm] + L-Glutamine [cytoplasm] + 3.21866 prot-A0A8B4BV23 [unknownCompartment3] => AMP [cytoplasm] + L-Asparagine [cytoplasm] + L-Glutamate [cytoplasm] + PPi [cytoplasm] | several | - | SAMN02745208_02054 | -
R0662_REV: 4-amino-4-deoxychorismate synthase;aminodeoxychorismate synthase (reversible) | 4-Amino-4-deoxychorismate [cytoplasm] + L-Glutamate [cytoplasm] + 2.80354 prot-A0A8B4BRN6 [unknownCompartment3] => Chorismate [cytoplasm] + L-Glutamine [cytoplasm] | several | - | SAMN02745208_00688 | -
R0471: Chorismate pyruvate-lyase (amino-accepting) | Chorismate [cytoplasm] + L-Glutamine [cytoplasm] + 0.0161039 prot-A0A8B4BRN6 [unknownCompartment3] + 0.0374935 prot-A0A8B4BS60 [unknownCompartment3] => L-Glutamate [cytoplasm] + Pyruvate [cytoplasm] + Vitamin-L1 [cytoplasm] | several | - | SAMN02745208_00689 and SAMN02745208_00688 | -
R0672_REV_EXP_1: alpha-aminoadipate aminotransferase;2-aminoadipatee:2-oxoglutarate aminotransferase;2-aminoadipate-2-oxoglutarate aminotransferase;L-2-aminoadipate aminotransferase (reversible) | 2-Oxoadipate [cytoplasm] + L-Glutamate [cytoplasm] + 7.497 prot-A0A8B4BWC9 [unknownCompartment3] => 2-Oxoglutarate [cytoplasm] + L-2-Aminoadipate [cytoplasm] | several | - | SAMN02745208_02343 | -
R0501: 2-succinyl-5-enolpyruvyl-6-hydroxy-3-cyclohexene-1-carboxylate | 2-Oxoglutarate [cytoplasm] + Isochorismate [cytoplasm] + 63.7659 prot-A0A8B4BX00 [unknownCompartment3] => 2-Succinyl-5-enolpyruvyl-6-hydroxy-3-cyclohexene-1-carboxylate [cytoplasm] + CO2 [cytoplasm] | several | - | SAMN02745208_02296 | -
R0502: 2-succinyl-6-hydroxy-2,4-cyclohexadiene-1-carboxylate synthase | 2-Succinyl-5-enolpyruvyl-6-hydroxy-3-cyclohexene-1-carboxylate [cytoplasm] + 0.0491933 prot-A0A8B4BVT1 [unknownCompartment3] => Pyruvate [cytoplasm] + SHCHC [cytoplasm] | several | - | SAMN02745208_02297 | -
R0628: D-lactate dehydrogenase | H+ [cytoplasm] + NADH [cytoplasm] + Pyruvate [cytoplasm] + 0.000349128 prot-A0A8B4BRH0 [unknownCompartment3] => D-Lactate [cytoplasm] + NAD [cytoplasm] | several | - | SAMN02745208_00475 | -
R0663_REV: hydroxyacylglutathione hydrolase;S-lactoylglutathione hydrolase;glyoxalase II (cytoplasmic) (reversible) | D-Lactate [cytoplasm] + Glutathione [cytoplasm] + 0.00160821 prot-A0A8B4BVT4 [unknownCompartment3] => (R)-S-Lactoylglutathione [cytoplasm] + H2O [cytoplasm] | several | - | SAMN02745208_01137 | -
R0663: hydroxyacylglutathione hydrolase;S-lactoylglutathione hydrolase;glyoxalase II (cytoplasmic) | (R)-S-Lactoylglutathione [cytoplasm] + H2O [cytoplasm] + 0.00160821 prot-A0A8B4BVT4 [unknownCompartment3] => D-Lactate [cytoplasm] + Glutathione [cytoplasm] | several | - | SAMN02745208_01137 | -
R0616: glutathione peroxidase | 2 Glutathione [cytoplasm] + H2O2 [cytoplasm] + 0.00752612 prot-A0A8B4BW99 [unknownCompartment3] => Glutathione-disulfide [cytoplasm] + 2 H2O [cytoplasm] | several | - | SAMN02745208_02323 | -
R0620: glutathione gamma-glutamate hydrolase;(glutathion gamma-glutamyl hydrolase;glutathione hydrolase | Glutathione [cytoplasm] + H2O [cytoplasm] + 1.46557 prot-A0A8B4BY26 [unknownCompartment3] => Cys-Gly [cytoplasm] + L-Glutamate [cytoplasm] | several | - | SAMN02745208_02866 | -
R0634: cysteinylglycine dipeptidase;Cys-Gly metallodipeptidase | Cys-Gly [cytoplasm] + H2O [cytoplasm] + 0.000492109 prot-A0A8B4BVE7 [unknownCompartment3] => Glycine [cytoplasm] + L-Cysteine [cytoplasm] | several | - | SAMN02745208_02128 | -
R0393: O-Succinyl-L-homoserine succinate-lyase (adding cysteine) | L-Cysteine [cytoplasm] + O-Succinyl-L-homoserine [cytoplasm] + 0.108629 prot-A0A8B4BT62 [unknownCompartment3] => Cystathionine [cytoplasm] + Succinate [cytoplasm] | several | - | SAMN02745208_01240 | -
R0387_EXP_1: Cystathionine L-homocysteine-lyase (deaminating) | Cystathionine [cytoplasm] + H2O [cytoplasm] + 7.89889 prot-A0A8B4BTN1 [unknownCompartment3] => L-Homocysteine [cytoplasm] + NH3 [cytoplasm] + Pyruvate [cytoplasm] | several | - | SAMN02745208_01239 | -
R0795: L-Serine:pyruvate aminotransferase | L-Serine [cytoplasm] + Pyruvate [cytoplasm] + 0.0890606 prot-A0A8B4BR93 [unknownCompartment3] => Hydroxypyruvate [cytoplasm] + L-Alanine [cytoplasm] | several | - | SAMN02745208_00698 | -
R0651: hydroxypyruvate reductase | H+ [cytoplasm] + Hydroxypyruvate [cytoplasm] + NADPH [cytoplasm] + 0.692985 prot-A0A8B4BSM4 [unknownCompartment3] => Glycerate [cytoplasm] + NADP [cytoplasm] | several | - | SAMN02745208_00988 | -
R0795_REV: L-Serine:pyruvate aminotransferase (reversible) | Hydroxypyruvate [cytoplasm] + L-Alanine [cytoplasm] + 0.0890606 prot-A0A8B4BR93 [unknownCompartment3] => L-Serine [cytoplasm] + Pyruvate [cytoplasm] | several | - | SAMN02745208_00698 | -
R0467: L-Serine hydro-lyase (adding indoleglycerol-phosphate) | L-Serine [cytoplasm] + indol [cytoplasm] + 0.161608 prot-A0A8B4BQP6 [unknownCompartment3] + 0.248548 prot-A0A8B4BR87 [unknownCompartment3] => H2O [cytoplasm] + L-Tryptophan [cytoplasm] | several | - | SAMN02745208_00683 and SAMN02745208_00685 | -
R0482: L-Serine hydro-lyase (adding indoleglycerol-phosphate) | Indoleglycerol-phosphate [cytoplasm] + L-Serine [cytoplasm] + 0.161608 prot-A0A8B4BQP6 [unknownCompartment3] + 0.248548 prot-A0A8B4BR87 [unknownCompartment3] => Glyceraldehyde3-phosphate [cytoplasm] + H2O [cytoplasm] + L-Tryptophan [cytoplasm] | several | - | SAMN02745208_00683 and SAMN02745208_00685 | -
R0723: L-Serine hydro-lyase (adding homocysteine) | L-Serine [cytoplasm] + Selenohomocysteine [cytoplasm] + 0.234758 prot-A0A8B4BVF2 [unknownCompartment3] => H2O [cytoplasm] + L-Selenocystathionine [cytoplasm] | several | - | SAMN02745208_01003 | -
R0723_REV: L-Serine hydro-lyase (adding homocysteine) (reversible) | H2O [cytoplasm] + L-Selenocystathionine [cytoplasm] + 0.234758 prot-A0A8B4BVF2 [unknownCompartment3] => L-Serine [cytoplasm] + Selenohomocysteine [cytoplasm] | several | - | SAMN02745208_01003 | -
R0356: L-alanine:NAD+ oxidoreductase (deaminating) | H2O [cytoplasm] + L-Alanine [cytoplasm] + NAD [cytoplasm] + 0.00382368 prot-A0A8B4BT15 [unknownCompartment3] => H+ [cytoplasm] + NADH [cytoplasm] + NH3 [cytoplasm] + Pyruvate [cytoplasm] | several | - | SAMN02745208_00160 | -
R0488: L-Alanine racemase | L-Alanine [cytoplasm] + 0.00761778 prot-A0A8B4BYT3 [unknownCompartment3] => D-Alanine [cytoplasm] | several | - | SAMN02745208_02617 | -
R0488_REV: L-Alanine racemase (reversible) | D-Alanine [cytoplasm] + 0.0114828 prot-A0A8B4BYT3 [unknownCompartment3] => L-Alanine [cytoplasm] | several | - | SAMN02745208_02617 | -
R0490: D-Alanine D-Alanine ligase (ADP-forming) | ATP [cytoplasm] + 2 D-Alanine [cytoplasm] + 0.226312 prot-A0A8B4BVK0 [unknownCompartment3] => ADP [cytoplasm] + D-Ala-D-Ala [cytoplasm] + Phosphate [cytoplasm] | several | - | SAMN02745208_02233 | -
R0718: UDP-N-acetylmuramoyl-tripeptide--D-alanyl-D-alanine ligase | ATP [cytoplasm] + D-Ala-D-Ala [cytoplasm] + UDP-N-acetylmuramoyl-L-alanyl-gamma-D-glutamyl-L-lysine [cytoplasm] + 7.25966 prot-A0A8B4BWV8 [unknownCompartment3] => ADP [cytoplasm] + Phosphate [cytoplasm] + UDPMurNAc [cytoplasm] | several | - | SAMN02745208_02234 | -
R0387_EXP_2: Cystathionine L-homocysteine-lyase (deaminating) | Cystathionine [cytoplasm] + H2O [cytoplasm] + 8.13333 prot-A0A8B4BYQ1 [unknownCompartment3] => L-Homocysteine [cytoplasm] + NH3 [cytoplasm] + Pyruvate [cytoplasm] | several | - | SAMN02745208_03072 | -
R0390_REV: L-Serine hydro-lyase (adding homocysteine) (reversible) | Cystathionine [cytoplasm] + H2O [cytoplasm] + 0.234758 prot-A0A8B4BVF2 [unknownCompartment3] => L-Homocysteine [cytoplasm] + L-Serine [cytoplasm] | several | - | SAMN02745208_01003 | -
R0633_REV: L-serine hydro-lyase (adding hydrogen sulfide, L-cysteine-forming) (reversible) | H2O [cytoplasm] + L-Cysteine [cytoplasm] + 2.08555 prot-A0A8B4BVF2 [unknownCompartment3] => H2S [cytoplasm] + L-Serine [cytoplasm] | several | - | SAMN02745208_01003 | -
R0797_EXP_1: L-cysteine:2-oxoglutarate aminotransferase | 2-Oxoglutarate [cytoplasm] + L-Cysteine [cytoplasm] + 0.0377821 prot-A0A8B4BR23 [unknownCompartment3] => L-Glutamate [cytoplasm] + Mercaptopyruvate [cytoplasm] | several | - | SAMN02745208_00249 | -
R0672_REV_EXP_2: alpha-aminoadipate aminotransferase;2-aminoadipatee:2-oxoglutarate aminotransferase;2-aminoadipate-2-oxoglutarate aminotransferase;L-2-aminoadipate aminotransferase (reversible) | 2-Oxoadipate [cytoplasm] + L-Glutamate [cytoplasm] + 0.0799707 prot-A0A8B4BRH5 [unknownCompartment3] => 2-Oxoglutarate [cytoplasm] + L-2-Aminoadipate [cytoplasm] | several | - | SAMN02745208_00446 | -
R0542: L-Valine:2-oxoglutarate aminotransferase | 2-Oxoglutarate [cytoplasm] + L-Valine [cytoplasm] + 0.00897721 prot-A0A8B4BUZ6 [unknownCompartment3] => 3-Methyl-2-oxobutanoate [cytoplasm] + L-Glutamate [cytoplasm] | several | - | SAMN02745208_02032 | -
R0679_REV: 5-aminovalerate transaminase;5-aminovalerate aminotransferase (reversible) | 5-Oxopentanoate [cytoplasm] + L-Glutamate [cytoplasm] + 8.01852 prot-A0A8B4BRD9 [unknownCompartment3] => 2-Oxoglutarate [cytoplasm] + 5-Aminopentanoate [cytoplasm] | several | - | SAMN02745208_00913 | -
R0672_EXP_1: alpha-aminoadipate aminotransferase;2-aminoadipatee:2-oxoglutarate aminotransferase;2-aminoadipate-2-oxoglutarate aminotransferase;L-2-aminoadipate aminotransferase | 2-Oxoglutarate [cytoplasm] + L-2-Aminoadipate [cytoplasm] + 3.53957 prot-A0A8B4BWC9 [unknownCompartment3] => 2-Oxoadipate [cytoplasm] + L-Glutamate [cytoplasm] | several | - | SAMN02745208_02343 | -
R0671_EXP_1: 2-oxoadipate dehydrogenase | 2-Oxoadipate [cytoplasm] + CoA [cytoplasm] + NAD [cytoplasm] + 3.96386 prot-A0A8B4BQM4 [unknownCompartment3] => CO2 [cytoplasm] + Glutaryl-CoA [cytoplasm] + H+ [cytoplasm] + NADH [cytoplasm] | several | - | SAMN02745208_00663 | -
R0671_EXP_2: 2-oxoadipate dehydrogenase | 2-Oxoadipate [cytoplasm] + CoA [cytoplasm] + NAD [cytoplasm] + 0.0150235 prot-A0A8B4BTR5 [unknownCompartment3] => CO2 [cytoplasm] + Glutaryl-CoA [cytoplasm] + H+ [cytoplasm] + NADH [cytoplasm] | several | - | SAMN02745208_01573 | -
R0671_EXP_3: 2-oxoadipate dehydrogenase | 2-Oxoadipate [cytoplasm] + CoA [cytoplasm] + NAD [cytoplasm] + 0.0153325 prot-A0A8B4BTI3 [unknownCompartment3] => CO2 [cytoplasm] + Glutaryl-CoA [cytoplasm] + H+ [cytoplasm] + NADH [cytoplasm] | several | - | SAMN02745208_01511 | -
R0671_EXP_4: 2-oxoadipate dehydrogenase | 2-Oxoadipate [cytoplasm] + CoA [cytoplasm] + NAD [cytoplasm] + 0.0154273 prot-A0A8B4BRE6 [unknownCompartment3] => CO2 [cytoplasm] + Glutaryl-CoA [cytoplasm] + H+ [cytoplasm] + NADH [cytoplasm] | several | - | SAMN02745208_00426 | -
R0682_REV_EXP_1: cysteate aminotransferase;L-cysteate aminotransferase (reversible) | 3-Sulfopyruvate [cytoplasm] + L-Glutamate [cytoplasm] + 0.018158 prot-A0A8B4BR23 [unknownCompartment3] => 2-Oxoglutarate [cytoplasm] + L-Cysteate [cytoplasm] | several | - | SAMN02745208_00249 | -
R0672_EXP_2: alpha-aminoadipate aminotransferase;2-aminoadipatee:2-oxoglutarate aminotransferase;2-aminoadipate-2-oxoglutarate aminotransferase;L-2-aminoadipate aminotransferase | 2-Oxoglutarate [cytoplasm] + L-2-Aminoadipate [cytoplasm] + 0.0665363 prot-A0A8B4BRH5 [unknownCompartment3] => 2-Oxoadipate [cytoplasm] + L-Glutamate [cytoplasm] | several | - | SAMN02745208_00446 | -